One subsystem of Unconfirmed_Organism:_Genus_species_SEED_model (diCenzo-GC/M14_genome_analyses), a genome-scale metabolic model of an organism or community that the file does not name: 8 reactions and 36 genes.
The model file names no subsystems; reactions are grouped by the subsystem or pathway that their identifiers have in BiGG, VMH, KEGG or MetaCyc, so a group may be only a fragment of its pathway.

reaction | equation | compartment | EC | gene rule | PMID
3 Oxopropanoate NAD plus oxidoreductase decarboxylating CoA acetylating | NAD + CoA + 3-Oxopropanoate <-> NADH + CO2 + Acetyl-CoA | cytosol_0 | 1.2.1.18, 1.2.1.27 | BLJAPNOD_03990 | -
N-Acetyl-beta-alanine amidohydrolase | H2O + N-Acetyl-beta-alanine <-> Acetate + beta-Alanine | cytosol_0 | 3.5.1.21 | BLJAPNOD_00475 | -
L-Alanine:3-oxopropanoate aminotransferase | L-Alanine + 3-Oxopropanoate <-> Pyruvate + beta-Alanine | cytosol_0 | 2.6.1.18 | BLJAPNOD_05692 or BLJAPNOD_00689 or BLJAPNOD_01806 | -
3 aminopropanal NAD plus oxidoreductase | NADH + 2 H+ + beta-Alanine <-> H2O + NAD + 3-Aminopropanal | cytosol_0 | 1.2.1.-, 1.2.1.19, 1.2.1.3 | BLJAPNOD_04732 or BLJAPNOD_01004 or BLJAPNOD_06958 or BLJAPNOD_06151 or BLJAPNOD_05671 or BLJAPNOD_01502 or BLJAPNOD_02047 or BLJAPNOD_05963 or BLJAPNOD_06325 or BLJAPNOD_00922 or BLJAPNOD_01465 or BLJAPNOD_04140 or BLJAPNOD_01875 or BLJAPNOD_01612 | -
Pantoate beta alanine ligase AMP forming | ATP + beta-Alanine + Pantoate -> PPi + AMP + 2 H+ + PAN | cytosol_0 | 6.3.2.1 | BLJAPNOD_02113 | -
rxn02261 | CoA + 2 H+ + Hydracrylic acid <-> H2O + 3-Hydroxypropanoyl-CoA | cytosol_0 | 3.1.2.4 | BLJAPNOD_06211 | -
3-Hydroxypropionyl-CoA hydro-lyase | 3-Hydroxypropanoyl-CoA <-> H2O + Acrylyl-CoA | cytosol_0 | 4.2.1.116, 4.2.1.17 | (BLJAPNOD_06796 or BLJAPNOD_03826 or BLJAPNOD_03358 or BLJAPNOD_06734 or BLJAPNOD_04946 or BLJAPNOD_01954 or BLJAPNOD_06799 or BLJAPNOD_02004) or (CDS_3943 or CDS_6399 or BLJAPNOD_04017) | -
beta alanyl CoA ammonia lyase acryloyl CoA forming | beta-Alanyl-CoA <-> NH3 + Acrylyl-CoA | cytosol_0 | 4.3.1.6 | BLJAPNOD_04161 or CDS_4087 or CDS_1379 or BLJAPNOD_01408 | -

Genes: BLJAPNOD_03990, BLJAPNOD_00475, BLJAPNOD_06211, BLJAPNOD_05692, BLJAPNOD_00689, BLJAPNOD_01806, BLJAPNOD_06796, BLJAPNOD_03826, BLJAPNOD_03358, BLJAPNOD_06734, BLJAPNOD_04946, BLJAPNOD_01954, BLJAPNOD_06799, BLJAPNOD_02004, CDS_3943, CDS_6399, BLJAPNOD_04017, BLJAPNOD_04161, CDS_4087, CDS_1379, BLJAPNOD_01408, BLJAPNOD_04732, BLJAPNOD_01004, BLJAPNOD_06958, BLJAPNOD_06151, BLJAPNOD_05671, BLJAPNOD_01502, BLJAPNOD_02047, BLJAPNOD_05963, BLJAPNOD_06325, BLJAPNOD_00922, BLJAPNOD_01465, BLJAPNOD_04140, BLJAPNOD_01875, BLJAPNOD_01612, BLJAPNOD_02113

Subsystem: beta-Alanine metabolism